Pentose and glucuronate interconversions in Lacticaseibacillus casei
Subsystem of Lactobacillus casei Lpc-37 (Tjmoutinho/Lactobacillus), a genome-scale metabolic model of Lacticaseibacillus casei. It holds 10 reactions and 14 genes.
The model file names no subsystems; reactions are grouped by the subsystem or pathway that their identifiers have in BiGG, VMH, KEGG or MetaCyc, so a group may be only a fragment of its pathway.

1. L-ribulose-5-phosphate 4-epimerase (rxn04082_c), EC 5.1.3.4
   L-ribulose-5-phosphate <-> D-Xylulose5-phosphate  (cytosol)
   Genes: 1051656_._3_._peg_._1681 or 1051656_._3_._peg_._1690

2. ATP:D-xylulose 5-phosphotransferase (rxn01199_c), EC 2.7.1.17
   ATP + D-Lyxulose <-> ADP + H+ + D-Xylulose5-phosphate  (cytosol)
   Genes: 1051656_._3_._peg_._206

3. ATP:D-ribulose 5-phosphotransferase (rxn01114_c), EC 2.7.1.16, 2.7.1.47
   ATP + D-Ribulose <-> ADP + H+ + D-Ribulose5-phosphate  (cytosol)
   Genes: 1051656_._3_._peg_._2813

4. D-xylose aldose-ketose-isomerase (rxn01044_c), EC 5.3.1.5
   Xylose <-> D-Lyxulose  (cytosol)
   Genes: 1051656_._3_._peg_._1264

5. UTP:alpha-D-glucose-1-phosphate uridylyltransferase (rxn00213_c), EC 2.7.7.9
   UTP + Glucose-1-phosphate <-> PPi + UDP-glucose  (cytosol)
   Genes: 1051656_._3_._peg_._1109 or 1051656_._3_._peg_._1110

6. 2-Dehydro-3-deoxy-D-gluconate:NAD+ 5-oxidoreductase (rxn01124_c), EC 1.1.1.125, 1.1.1.127
   NAD + 2-keto-3-deoxygluconate <-> NADH + H+ + 2,5-Diketo-3-deoxy-D-gluconate  (cytosol)
   Genes: 1051656_._3_._peg_._2025 or 1051656_._3_._peg_._2025

7. L-ribulose-5-phosphate 3-epimerase (rxn02321_c), EC 5.-.-.-, 5.1.3.1, 5.1.3.22
   L-ribulose-5-phosphate <-> L-Xylulose 5-phosphate  (cytosol)
   Genes: 1051656_._3_._peg_._165 or 1051656_._3_._peg_._2423

8. L-Arabitol:NADP+ 1-oxidoreductase (rxn01291_c), EC 1.1.1.21
   NADP + L-Lyxitol <-> NADPH + H+ + L-Arabinose  (cytosol)
   Genes: 1051656_._3_._peg_._1807

9. L-Arabinose aldose-ketose-isomerase (rxn01292_c), EC 5.3.1.4
   L-Arabinose <-> L-Ribulose  (cytosol)
   Genes: 1051656_._3_._peg_._2785

10. L-xylulose 1-phosphate glycolaldehyde-lyase (glycerone-phosphate-forming) (rxn01308_c), EC 4.1.2.19
   L-Xylulose 1-phosphate <-> Glycerone-phosphate + Glycolaldehyde  (cytosol)
   Genes: 1051656_._3_._peg_._1695 or 1051656_._3_._peg_._273